akk_GCF_018847135.1 (Zhangjyfree/fast-mic-manuscript): ethanolamine utilization
Organism: an organism or community that the file does not name
3 reactions and 4 genes.

reaction | equation | compartment | EC | gene rule | PMID
rxn00171_c0: acetaldehyde:NAD+ oxidoreductase (CoA-acetylating) | NAD + CoA + Acetaldehyde ⇌ H+ + NADH + Acetyl-CoA | cytosol | 1.2.1.10 | - | -
rxn00763_c0: Glycerol:NAD+ oxidoreductase | NAD + Glycerol ⇌ H+ + NADH + D-Glyceraldehyde | cytosol | 1.1.1.21 | NZ_CP072025_1_1048 or NZ_CP072025_1_1653 or NZ_CP072025_1_2416 or NZ_CP072025_1_2447 | -
rxn00869_c0: butanal:NAD+ oxidoreductase (CoA-acylating) | NAD + CoA + Butanal ⇌ H+ + NADH + Butyryl-CoA | cytosol | 1.2.1.10 | - | -